Nitrogen cycle - Halomonas sp. 1513
KEGG pathway halo01310
Organism: Halomonas sp. 1513 (Prokaryotes > Bacteria > other Gammaproteobacteria > Halomonas)
Projected from a reference pathway through KEGG orthologs, so not all of it need apply to this organism.
Class: Pathway map

This map is essentially the same as map00910 Nitrogen metabolism, but an emphasis here is how chemical compounds are transformed as a biogeochemical cycle and how different microorganisms are involved in specific transformation processes represented by KEGG module M numbers. They include: nitrogen fixation of converting atmospheric nitrogen to ammonia by diazotrophs, such as Rhizobium and Klebsiella, nitrification or oxidation of ammonia to nitrite and nitrate by denitrifying bacteria, such as Nitrosospira, denitrification or reduction of nitrate ultimately to molecular nitrogen by denitrifying bacteria, such as Pseudomonas, dissimilatory nitrate reduction from nitrate to ammonia by many bacteria including Enterobacteria, and annamox or anaerobic ammonium oxidation for conversion of nitrite and ammonium ion directly to molecular nitrogen by certain Planctomycetota. In the nitrogen cycle, eukaryotes are involved only in the energy-consuming assimilatory nitrate reduction. More details of organism groups responsible for each transformation step can be viewed from Taxonomy mapping.

Dissimilatory nitrate reduction, nitrate => ammonia (module M00530, complete in this genome)
1) Nitrate => Nitrite. Nitrite + Acceptor + H2O <=> Nitrate + Reduced acceptor (R00798, EC 1.7.99.-). Catalysed by nitrate reductase / nitrite oxidoreductase, alpha subunit: BWR19_01600; nitrate reductase / nitrite oxidoreductase, beta subunit: BWR19_01605; assimilatory nitrate reductase catalytic subunit: BWR19_04250; nitrate reductase gamma subunit: BWR19_01615; nitrate reductase (cytochrome): BWR19_16830. Alternatively: Nitrate + Hydroquinone <=> Nitrite + Quinone + H2O (R09497, EC 1.7.5.1). Catalysed by nitrate reductase / nitrite oxidoreductase, alpha subunit: BWR19_01600; nitrate reductase / nitrite oxidoreductase, beta subunit: BWR19_01605; nitrate reductase gamma subunit: BWR19_01615. Alternatively: 2 Ferrocytochrome + Nitrate <=> 2 Ferricytochrome + Nitrite + H2O (R03071, EC 1.9.6.1). Catalysed by nitrate reductase (cytochrome): BWR19_16830.
2) Nitrite => Ammonia. Ammonia + 3 NAD+ + 2 H2O <=> Nitrite + 3 NADH + 3 H+ (R00787, EC 1.7.1.15, 1.7.1.4). Catalysed by nitrite reductase (NADH) large subunit: BWR19_04230; nitrite reductase (NADH) small subunit: BWR19_04225; nitrite reductase [NAD(P)H] large subunit: BWR19_04235.

Modules complete in this genome
  Dissimilatory nitrate reduction, nitrate => ammonia (M00530)
